Pathway: Purine metabolism - Chlamydia psittaci C19/98
KEGG pathway chc00230
Organism: Chlamydia psittaci C19/98 (Prokaryotes > Bacteria > Chlamydiota > Chlamydia)
Genes are placed on KEGG's reference pathway by orthology. The organism may not use every step.
Class: Metabolism > Nucleotide metabolism

[Guanine ribonucleotide biosynthesis, IMP => GDP,GTP (module M00050, complete in this genome)]
1. IMP => Xanthosine 5'-phosphate. IMP + NAD+ + H2O <=> Xanthosine 5'-phosphate + NADH + H+ (R01130, EC 1.1.1.205). Catalysed by IMP dehydrogenase: CPS0C_0625.
2. Xanthosine 5'-phosphate => GMP. ATP + Xanthosine 5'-phosphate + Ammonia <=> AMP + Diphosphate + GMP (R01230, EC 6.3.5.2). Catalysed by GMP synthase (glutamine-hydrolysing): guaA (CPS0C_0624). Alternatively: ATP + Xanthosine 5'-phosphate + L-Glutamine + H2O <=> AMP + Diphosphate + GMP + L-Glutamate (R01231, EC 6.3.5.2). Catalysed by GMP synthase (glutamine-hydrolysing): guaA.
3. GMP <=> GDP. ATP + GMP <=> ADP + GDP (R00332, EC 2.7.4.8). Catalysed by guanylate kinase: gmk (CPS0C_0710).
4. GDP <=> GTP. ATP + GDP <=> ADP + GTP (R00330, EC 2.7.4.6). Catalysed by nucleoside-diphosphate kinase: CPS0C_0137.

[Deoxyribonucleotide biosynthesis, ADP/GDP/CDP/UDP => dATP/dGTP/dCTP/dUTP (module M00053, complete in this genome)]
1. ADP => dADP. dADP + Thioredoxin disulfide + H2O <=> Thioredoxin + ADP (R02017, EC 1.17.4.1). Catalysed by ribonucleoside-diphosphate reductase alpha chain: CPS0C_0845; ribonucleoside-diphosphate reductase beta chain: CPS0C_0844.
2. dADP <=> dATP. ATP + dADP <=> ADP + dATP (R01137, EC 2.7.4.6). Catalysed by nucleoside-diphosphate kinase: CPS0C_0137.
3. New starting compound: GDP => dGDP. dGDP + Thioredoxin disulfide + H2O <=> GDP + Thioredoxin (R02019, EC 1.17.4.1). Catalysed by ribonucleoside-diphosphate reductase alpha chain: CPS0C_0845; ribonucleoside-diphosphate reductase beta chain: CPS0C_0844.
4. dGDP <=> dGTP. ATP + dGDP <=> ADP + dGTP (R01857, EC 2.7.4.6). Catalysed by nucleoside-diphosphate kinase: CPS0C_0137.
5. New starting compound: CDP => dCDP. dCDP + Thioredoxin disulfide + H2O <=> Thioredoxin + CDP (R02024, EC 1.17.4.1). Catalysed by ribonucleoside-diphosphate reductase alpha chain: CPS0C_0845; ribonucleoside-diphosphate reductase beta chain: CPS0C_0844.
6. dCDP => dCTP. ATP + dCDP <=> ADP + dCTP (R02326, EC 2.7.4.6). Catalysed by nucleoside-diphosphate kinase: CPS0C_0137.
7. New starting compound: UDP => dUDP. dUDP + Thioredoxin disulfide + H2O <=> Thioredoxin + UDP (R02018, EC 1.17.4.1). Catalysed by ribonucleoside-diphosphate reductase alpha chain: CPS0C_0845; ribonucleoside-diphosphate reductase beta chain: CPS0C_0844.
8. dUDP => dUTP. ATP + dUDP <=> ADP + dUTP (R02331, EC 2.7.4.6). Catalysed by nucleoside-diphosphate kinase: CPS0C_0137.

[Adenine ribonucleotide degradation, AMP => Urate (module M00958, partly present)]
1. AMP => IMP. Reaction R00181. No gene is listed for this step.
2. IMP => Inosine. IMP + H2O <=> Inosine + Orthophosphate (R01126, EC 3.1.3.5). Catalysed by 5'/3'-nucleotidase: surE (CPS0C_0573).
3. From the substrate of step 1: AMP => Adenosine. AMP + H2O <=> Adenosine + Orthophosphate (R00183, EC 3.1.3.5). Catalysed by 5'/3'-nucleotidase: surE.
4. Adenosine => Inosine. Adenosine + H2O <=> Inosine + Ammonia (R01560, EC 3.5.4.4). Catalysed by purine-nucleoside/S-methyl-5'-thioadenosine phosphorylase / adenosine deaminase: CPS0C_0466.
5. Inosine <=> Hypoxanthine. Inosine + Orthophosphate <=> Hypoxanthine + alpha-D-Ribose 1-phosphate (R01863, EC 2.4.2.1). Catalysed by purine-nucleoside/S-methyl-5'-thioadenosine phosphorylase / adenosine deaminase: CPS0C_0466.
6. Hypoxanthine => Xanthine. Reaction R01768 or R01769. No gene is listed for this step.
7. Xanthine => Urate. Reaction R02103 or R02107. No gene is listed for this step.

[Adenine ribonucleotide biosynthesis, IMP => ADP,ATP (module M00049, partly present)]
1. IMP => N6-(1,2-Dicarboxyethyl)-AMP. Reaction R01135. No gene is listed for this step.
2. N6-(1,2-Dicarboxyethyl)-AMP => AMP. Reaction R01083. No gene is listed for this step.
3. AMP <=> ADP. ATP + AMP <=> 2 ADP (R00127, EC 2.7.4.3). Catalysed by adenylate kinase: CPS0C_0590, CPS0C_1103.
4. ADP <=> ATP. ATP + NDP <=> ADP + Nucleoside triphosphate (R00331, EC 2.7.4.6). Catalysed by nucleoside-diphosphate kinase: CPS0C_0137.

[Guanine ribonucleotide degradation, GMP => Urate (module M00959, partly present)]
1. GMP => Guanosine. GMP + H2O <=> Guanosine + Orthophosphate (R01227, EC 3.1.3.5). Catalysed by 5'/3'-nucleotidase: surE.
2. Guanosine <=> Guanine. Guanosine + Orthophosphate <=> Guanine + alpha-D-Ribose 1-phosphate (R02147, EC 2.4.2.1). Catalysed by purine-nucleoside/S-methyl-5'-thioadenosine phosphorylase / adenosine deaminase: CPS0C_0466.
3. Guanine => Xanthine. Reaction R01676. No gene is listed for this step.
4. Xanthine => Urate. Reaction R02103 or R02107. No gene is listed for this step.

[Further reactions]
  AMP => Adenine. AMP + H2O <=> Adenine + D-Ribose 5-phosphate (R00182, EC 3.2.2.4). Catalysed by AMP nucleosidase: CPS0C_0939.
  dAMP <=> dADP. ATP + dAMP <=> ADP + dADP (R01547, EC 2.7.4.3). Catalysed by adenylate kinase: CPS0C_0590, CPS0C_1103.
  dAMP <=> Deoxyadenosine. dAMP + H2O <=> Deoxyadenosine + Orthophosphate (R02088, EC 3.1.3.5). Catalysed by 5'/3'-nucleotidase: surE.
  Adenosine <=> Adenine. Adenosine + Orthophosphate <=> Adenine + alpha-D-Ribose 1-phosphate (R01561, EC 2.4.2.1). Catalysed by purine-nucleoside/S-methyl-5'-thioadenosine phosphorylase / adenosine deaminase: CPS0C_0466.
  Xanthosine 5'-phosphate => Xanthosine. Xanthosine 5'-phosphate + H2O <=> Xanthosine + Orthophosphate (R02719, EC 3.1.3.5). Catalysed by 5'/3'-nucleotidase: surE.
  dGTP => dGMP. dGTP + H2O <=> dGMP + Diphosphate (R01855, EC 3.6.1.-). Catalysed by XTP/dITP diphosphohydrolase: CPS0C_1059.
  dGMP <=> Deoxyguanosine. dGMP + H2O <=> Deoxyguanosine + Orthophosphate (R01968, EC 3.1.3.5). Catalysed by 5'/3'-nucleotidase: surE.
  dGMP <=> dGDP. ATP + dGMP <=> ADP + dGDP (R02090, EC 2.7.4.8). Catalysed by guanylate kinase: gmk.
  dZMP => dZDP. dZMP + ATP <=> dZDP + ADP (R12852, EC 2.7.4.8). Catalysed by guanylate kinase: gmk.
  dZDP => dZTP. dZDP + ATP <=> dZTP + ADP (R12853, EC 2.7.4.6). Catalysed by nucleoside-diphosphate kinase: CPS0C_0137.
  IDP <=> ITP. ATP + IDP <=> ADP + ITP (R00722, EC 2.7.4.6). Catalysed by nucleoside-diphosphate kinase: CPS0C_0137.
  ITP => IMP. ITP + H2O <=> IMP + Diphosphate (R00720, EC 3.6.1.66). Catalysed by XTP/dITP diphosphohydrolase: CPS0C_1059.
  XTP => Xanthosine 5'-phosphate. XTP + H2O <=> Xanthosine 5'-phosphate + Diphosphate (R02720, EC 3.6.1.66). Catalysed by XTP/dITP diphosphohydrolase: CPS0C_1059.
  dIDP <=> dITP. ATP + dIDP <=> ADP + dITP (R03530, EC 2.7.4.6). Catalysed by nucleoside-diphosphate kinase: CPS0C_0137.
  dITP => 2'-Deoxyinosine 5'-phosphate. dITP + H2O <=> 2'-Deoxyinosine 5'-phosphate + Diphosphate (R03531, EC 3.6.1.66). Catalysed by XTP/dITP diphosphohydrolase: CPS0C_1059.
  3'-AMP => Adenosine. 3'-AMP + H2O <=> Adenosine + Orthophosphate (R01562, EC 3.1.3.6). Catalysed by 5'/3'-nucleotidase: surE.
  Guanosine 3'-phosphate => Guanosine. Guanosine 3'-phosphate + H2O <=> Guanosine + Orthophosphate (R02148, EC 3.1.3.6). Catalysed by 5'/3'-nucleotidase: surE.

[Modules complete in this genome]
  Guanine ribonucleotide biosynthesis, IMP => GDP,GTP (M00050)
  Deoxyribonucleotide biosynthesis, ADP/GDP/CDP/UDP => dATP/dGTP/dCTP/dUTP (M00053)
